A KEGG organism pathway
Organism: Macrococcus epidermidis (Prokaryotes > Bacteria > Bacilli > Macrococcus)
The steps and any description are KEGG's general ones. This genome's genes are matched to them by orthology.
Only part of this genome's gene assignments is listed here.

Reaction sequence 1:
Step 1: Phosphoenolpyruvate + D-Erythrose 4-phosphate => 2-Dehydro-3-deoxy-D-arabino-heptonate 7-phosphate. Phosphoenolpyruvate + D-Erythrose 4-phosphate + H2O <=> 2-Dehydro-3-deoxy-D-arabino-heptonate 7-phosphate + Orthophosphate (R01826, EC 2.5.1.54). Catalysed by 3-deoxy-7-phosphoheptulonate synthase / chorismate mutase: KFV12_09505.
Step 2: 2-Dehydro-3-deoxy-D-arabino-heptonate 7-phosphate => 3-Dehydroquinate. 2-Dehydro-3-deoxy-D-arabino-heptonate 7-phosphate <=> 3-Dehydroquinate + Orthophosphate (R03083, EC 4.2.3.4). Catalysed by 3-dehydroquinate synthase: KFV12_07610.
Step 3: 3-Dehydroquinate => 3-Dehydroshikimate. 3-Dehydroquinate <=> 3-Dehydroshikimate + H2O (R03084, EC 4.2.1.10). Catalysed by 3-dehydroquinate dehydratase I: aroD (KFV12_04170).
Step 4: 3-Dehydroshikimate => Shikimate. Shikimate + NADP+ <=> 3-Dehydroshikimate + NADPH + H+ (R02413, EC 1.1.1.25). Catalysed by shikimate dehydrogenase: aroE (KFV12_08535).
Step 5: Shikimate => Shikimate 3-phosphate. ATP + Shikimate <=> ADP + Shikimate 3-phosphate (R02412, EC 2.7.1.71). Catalysed by shikimate kinase: KFV12_08185.
Step 6: Shikimate 3-phosphate => 5-O-(1-Carboxyvinyl)-3-phosphoshikimate. Phosphoenolpyruvate + Shikimate 3-phosphate <=> Orthophosphate + 5-O-(1-Carboxyvinyl)-3-phosphoshikimate (R03460, EC 2.5.1.19). Catalysed by 3-phosphoshikimate 1-carboxyvinyltransferase: aroA (KFV12_07605).
Step 7: 5-O-(1-Carboxyvinyl)-3-phosphoshikimate => Chorismate. 5-O-(1-Carboxyvinyl)-3-phosphoshikimate <=> Chorismate + Orthophosphate (R01714, EC 4.2.3.5). Catalysed by chorismate synthase: aroC (KFV12_07615).

Reaction sequence 2:
Step 1: Glycerone phosphate <=> D-Glyceraldehyde 3-phosphate. D-Glyceraldehyde 3-phosphate <=> Glycerone phosphate (R01015, EC 5.3.1.1). Catalysed by triosephosphate isomerase (TIM): tpiA (KFV12_04025).
Step 2: D-Glyceraldehyde 3-phosphate <=> 3-Phospho-D-glyceroyl phosphate. D-Glyceraldehyde 3-phosphate + Orthophosphate + NAD+ <=> 3-Phospho-D-glyceroyl phosphate + NADH + H+ (R01061, EC 1.2.1.12, 1.2.1.59). Catalysed by glyceraldehyde 3-phosphate dehydrogenase (phosphorylating): gap (KFV12_04015); glyceraldehyde-3-phosphate dehydrogenase (NAD(P)+) (phosphorylating): KFV12_09215. Alternatively: D-Glyceraldehyde 3-phosphate + Orthophosphate + NADP+ <=> 3-Phospho-D-glyceroyl phosphate + NADPH + H+ (R01063, EC 1.2.1.59). Catalysed by glyceraldehyde-3-phosphate dehydrogenase (NAD(P)+) (phosphorylating): KFV12_09215.
Step 3: 3-Phospho-D-glyceroyl phosphate <=> 3-Phospho-D-glycerate. ATP + 3-Phospho-D-glycerate <=> ADP + 3-Phospho-D-glyceroyl phosphate (R01512, EC 2.7.2.3). Catalysed by phosphoglycerate kinase: KFV12_04020.
Step 4: 3-Phospho-D-glycerate <=> 2-Phospho-D-glycerate. 2-Phospho-D-glycerate <=> 3-Phospho-D-glycerate (R01518, EC 5.4.2.11, 5.4.2.12). Catalysed by 2,3-bisphosphoglycerate-dependent phosphoglycerate mutase: KFV12_00520, KFV12_06980, KFV12_09055; 2,3-bisphosphoglycerate-independent phosphoglycerate mutase: gpmI (KFV12_04030).
Step 5: 2-Phospho-D-glycerate <=> Phosphoenolpyruvate. 2-Phospho-D-glycerate <=> Phosphoenolpyruvate + H2O (R00658, EC 4.2.1.11). Catalysed by enolase 1/2/3: eno (KFV12_04035).
Step 6: Phosphoenolpyruvate => Pyruvate. ATP + Pyruvate <=> ADP + Phosphoenolpyruvate (R00200, EC 2.7.1.40). Catalysed by pyruvate kinase: pyk (KFV12_09265).

Reaction sequence 3:
Step 1: L-Aspartate => 4-Phospho-L-aspartate. ATP + L-Aspartate <=> ADP + 4-Phospho-L-aspartate (R00480, EC 2.7.2.4). Catalysed by aspartate kinase: KFV12_06400, KFV12_07210.
Step 2: 4-Phospho-L-aspartate => L-Aspartate 4-semialdehyde. L-Aspartate 4-semialdehyde + Orthophosphate + NADP+ <=> 4-Phospho-L-aspartate + NADPH + H+ (R02291, EC 1.2.1.11). Catalysed by aspartate-semialdehyde dehydrogenase: KFV12_07215.
Step 3: L-Aspartate 4-semialdehyde => L-Homoserine. L-Homoserine + NAD+ <=> L-Aspartate 4-semialdehyde + NADH + H+ (R01773, EC 1.1.1.3). Catalysed by homoserine dehydrogenase: KFV12_06405. Alternatively: L-Homoserine + NADP+ <=> L-Aspartate 4-semialdehyde + NADPH + H+ (R01775, EC 1.1.1.3). Catalysed by homoserine dehydrogenase: KFV12_06405.
Step 4: L-Homoserine => O-Phospho-L-homoserine. ATP + L-Homoserine <=> ADP + O-Phospho-L-homoserine (R01771, EC 2.7.1.39). Catalysed by homoserine kinase: KFV12_06415.
Step 5: O-Phospho-L-homoserine => L-Threonine. O-Phospho-L-homoserine + H2O <=> L-Threonine + Orthophosphate (R01466, EC 4.2.3.1). Catalysed by threonine synthase: KFV12_06410.

Reaction sequence 4:
Step 1: D-Fructose 6-phosphate + D-Glyceraldehyde 3-phosphate <=> D-Erythrose 4-phosphate + D-Xylulose 5-phosphate (R01067, EC 2.2.1.1). Catalysed by transketolase: tkt (KFV12_06540).
Step 2: D-Erythrose 4-phosphate + D-Fructose 6-phosphate <=> Sedoheptulose 7-phosphate + D-Glyceraldehyde 3-phosphate. Sedoheptulose 7-phosphate + D-Glyceraldehyde 3-phosphate <=> D-Erythrose 4-phosphate + D-Fructose 6-phosphate (R08575, EC 2.2.1.2). Catalysed by transaldolase: KFV12_10030.
Step 3: Sedoheptulose 7-phosphate + D-Glyceraldehyde 3-phosphate <=> D-Ribose 5-phosphate + D-Xylulose 5-phosphate (R01641, EC 2.2.1.1). Catalysed by transketolase: tkt.
Step 4: D-Xylulose 5-phosphate <=> D-Ribulose 5-phosphate. D-Ribulose 5-phosphate <=> D-Xylulose 5-phosphate (R01529, EC 5.1.3.1). Catalysed by ribulose-phosphate 3-epimerase: KFV12_05805.
Step 5: D-Ribulose 5-phosphate <=> D-Ribose 5-phosphate. D-Ribose 5-phosphate <=> D-Ribulose 5-phosphate (R01056, EC 5.3.1.6). Catalysed by ribose 5-phosphate isomerase B: rpiB (KFV12_11760).

Reaction sequence 5:
Step 1: D-Ribulose 5-phosphate + Formaldehyde <=> D-arabino-Hex-3-ulose 6-phosphate (R05338, EC 4.1.2.43). Catalysed by 3-hexulose-6-phosphate synthase: hxlA (KFV12_00630).
Step 2: D-arabino-Hex-3-ulose 6-phosphate <=> D-Fructose 6-phosphate (R05339, EC 5.3.1.27). Catalysed by 6-phospho-3-hexuloisomerase: hxlB (KFV12_00625).
Step 3: D-Fructose 6-phosphate <=> D-Fructose 1,6-bisphosphate. ATP + D-Fructose 6-phosphate <=> ADP + D-Fructose 1,6-bisphosphate (R00756, EC 2.7.1.11). Catalysed by 6-phosphofructokinase 1: pfkA (KFV12_09270).
Step 4: D-Fructose 1,6-bisphosphate <=> D-Glyceraldehyde 3-phosphate. D-Fructose 1,6-bisphosphate <=> Glycerone phosphate + D-Glyceraldehyde 3-phosphate (R01068, EC 4.1.2.13). Catalysed by fructose-bisphosphate aldolase, class II: KFV12_11815.

Reaction sequence 6:
Step 1: Oxaloacetate + Acetyl-CoA => Citrate. Citrate + CoA <=> Acetyl-CoA + H2O + Oxaloacetate (R00351, EC 2.3.3.1). Catalysed by citrate synthase: KFV12_09255.
Step 2: Citrate => Isocitrate. Citrate <=> cis-Aconitate + H2O (R01325, EC 4.2.1.3). Catalysed by aconitate hydratase: acnA (KFV12_06605). Then: Isocitrate <=> cis-Aconitate + H2O (R01900, EC 4.2.1.3). Catalysed by aconitate hydratase: acnA. Alternatively: Citrate <=> Isocitrate (R01324, EC 4.2.1.3). Catalysed by aconitate hydratase: acnA.
Step 3: Isocitrate => 2-Oxoglutarate. Isocitrate + NADP+ <=> Oxalosuccinate + NADPH + H+ (R01899, EC 1.1.1.42). Catalysed by isocitrate dehydrogenase: icd (KFV12_09250). Then: Oxalosuccinate <=> 2-Oxoglutarate + CO2 (R00268, EC 1.1.1.42). Catalysed by isocitrate dehydrogenase: icd. Alternatively: Isocitrate + NADP+ <=> 2-Oxoglutarate + CO2 + NADPH + H+ (R00267, EC 1.1.1.42). Catalysed by isocitrate dehydrogenase: icd.

Reaction sequence 7:
Step 1: L-Serine => O-Acetyl-L-serine. L-Serine + Acetyl-CoA <=> O-Acetyl-L-serine + CoA (R00586, EC 2.3.1.30). Catalysed by serine O-acetyltransferase: cysE (KFV12_12660).
Step 2: O-Acetyl-L-serine + Hydrogen sulfide => L-Cysteine. O-Acetyl-L-serine + Hydrogen sulfide <=> L-Cysteine + Acetate (R00897, EC 2.5.1.47). Catalysed by cysteine synthase: cysK (KFV12_12830).

Reaction sequence 8 (genes listed for only part of it):
Step 1: L-Aspartate => 4-Phospho-L-aspartate. Reaction R00480 (KFV12_06400, KFV12_07210), as in step 1 of reaction sequence 3.
Step 2: 4-Phospho-L-aspartate => L-Aspartate 4-semialdehyde. Reaction R02291 (KFV12_07215), as in step 2 of reaction sequence 3.
Step 3: L-Aspartate 4-semialdehyde => (2S,4S)-4-Hydroxy-2,3,4,5-tetrahydrodipicolinate. L-Aspartate 4-semialdehyde + Pyruvate <=> (2S,4S)-4-Hydroxy-2,3,4,5-tetrahydrodipicolinate + H2O (R10147, EC 4.3.3.7). Catalysed by 4-hydroxy-tetrahydrodipicolinate synthase: KFV12_07220.
Step 4: (2S,4S)-4-Hydroxy-2,3,4,5-tetrahydrodipicolinate => 2,3,4,5-Tetrahydrodipicolinate. 2,3,4,5-Tetrahydrodipicolinate + NAD+ + H2O <=> (2S,4S)-4-Hydroxy-2,3,4,5-tetrahydrodipicolinate + NADH + H+ (R04198, EC 1.17.1.8). Catalysed by 4-hydroxy-tetrahydrodipicolinate reductase: KFV12_07225. Alternatively: 2,3,4,5-Tetrahydrodipicolinate + NADP+ + H2O <=> (2S,4S)-4-Hydroxy-2,3,4,5-tetrahydrodipicolinate + NADPH + H+ (R04199, EC 1.17.1.8). Catalysed by 4-hydroxy-tetrahydrodipicolinate reductase: KFV12_07225.
Step 5: 2,3,4,5-Tetrahydrodipicolinate => N-Acetyl-L-2-amino-6-oxopimelate. 2,3,4,5-Tetrahydrodipicolinate + Acetyl-CoA + H2O <=> N-Acetyl-L-2-amino-6-oxopimelate + CoA (R04364, EC 2.3.1.89). Catalysed by tetrahydrodipicolinate N-acetyltransferase: dapD (KFV12_07230).
Step 6: N-Acetyl-L-2-amino-6-oxopimelate => N6-Acetyl-LL-2,6-diaminoheptanedioate. Reaction R04467.
Step 7: N6-Acetyl-LL-2,6-diaminoheptanedioate => LL-2,6-Diaminoheptanedioate. Reaction R02733.
Step 8: LL-2,6-Diaminoheptanedioate => meso-2,6-Diaminoheptanedioate. Reaction R02735.
Step 9: meso-2,6-Diaminoheptanedioate => L-Lysine. meso-2,6-Diaminoheptanedioate <=> L-Lysine + CO2 (R00451, EC 4.1.1.20). Catalysed by diaminopimelate decarboxylase: lysA (KFV12_07245).

Reaction sequence 9 (genes listed for only part of it):
Step 1: L-Aspartate => 4-Phospho-L-aspartate. Reaction R00480 (KFV12_06400, KFV12_07210), as in step 1 of reaction sequence 3.
Step 2: 4-Phospho-L-aspartate => L-Aspartate 4-semialdehyde. Reaction R02291 (KFV12_07215), as in step 2 of reaction sequence 3.
Step 3: L-Aspartate 4-semialdehyde => L-Homoserine. Reaction R01773 (KFV12_06405), as in step 3 of reaction sequence 3. Alternatively: Reaction R01775 (KFV12_06405), as in step 3 of reaction sequence 3.
Step 4: L-Homoserine => O-Succinyl-L-homoserine. Succinyl-CoA + L-Homoserine <=> CoA + O-Succinyl-L-homoserine (R01777, EC 2.3.1.46). Catalysed by homoserine O-succinyltransferase/O-acetyltransferase: KFV12_01050.
Step 5: O-Succinyl-L-homoserine => L-Cystathionine. Reaction R03260.
Step 6: From the product of step 3: L-Homoserine => O-Phospho-L-homoserine. Reaction R01771 (KFV12_06415), as in step 4 of reaction sequence 3.
Step 7: O-Phospho-L-homoserine => L-Cystathionine. Reaction R13363.
Step 8: L-Cystathionine => L-Homocysteine. L-Cystathionine + H2O <=> L-Homocysteine + Ammonia + Pyruvate (R01286, EC 4.4.1.13). Catalysed by cysteine-S-conjugate beta-lyase: KFV12_09575.
Step 9: L-Homocysteine => L-Methionine. Reaction R00946 or R04405.

Reaction sequence 10 (genes listed for only part of it):
Step 1: L-Methionine => S-Adenosyl-L-methionine. Orthophosphate + Diphosphate + S-Adenosyl-L-methionine <=> ATP + L-Methionine + H2O (R00177, EC 2.5.1.6). Catalysed by S-adenosylmethionine synthetase: metK (KFV12_10065).
Step 2: S-Adenosyl-L-methionine => S-Adenosyl-L-homocysteine. Reaction R10404.
Step 3: S-Adenosyl-L-homocysteine => S-Ribosyl-L-homocysteine. S-Adenosyl-L-homocysteine + H2O <=> S-Ribosyl-L-homocysteine + Adenine (R00194, EC 3.2.2.9). Catalysed by adenosylhomocysteine nucleosidase: mtnN (KFV12_08565).
Step 4: S-Ribosyl-L-homocysteine => L-Homocysteine. S-Ribosyl-L-homocysteine <=> (S)-4,5-Dihydroxypentane-2,3-dione + L-Homocysteine (R01291, EC 4.4.1.21). Catalysed by S-ribosylhomocysteine lyase: KFV12_11890.
Step 5: L-Homocysteine => L-Cystathionine. Reaction R10305.
Step 6: L-Cystathionine => L-Cysteine. L-Cystathionine + H2O <=> L-Cysteine + Ammonia + 2-Oxobutanoate (R01001, EC 4.4.1.1). Catalysed by cystathionine gamma-lyase / homocysteine desulfhydrase: KFV12_11885.

Reaction sequence 11:
Step 1: Chorismate <=> Prephenate (R01715, EC 5.4.99.5). Catalysed by chorismate mutase: KFV12_08760; 3-deoxy-7-phosphoheptulonate synthase / chorismate mutase: KFV12_09505.
Step 2: Prephenate => 3-(4-Hydroxyphenyl)pyruvate. Prephenate + NAD+ <=> 3-(4-Hydroxyphenyl)pyruvate + CO2 + NADH + H+ (R01728, EC 1.3.1.12). Catalysed by prephenate dehydrogenase: KFV12_02150.
Step 3: 3-(4-Hydroxyphenyl)pyruvate => L-Tyrosine. L-Tyrosine + 2-Oxoglutarate <=> 3-(4-Hydroxyphenyl)pyruvate + L-Glutamate (R00734, EC 2.6.1.1, 2.6.1.9). Catalysed by aspartate aminotransferase: KFV12_07525; histidinol-phosphate aminotransferase: hisC (KFV12_03735).

Reaction sequence 12 (genes listed for only part of it):
Step 1: Ammonia => Carbamoyl phosphate. Reaction R00149.
Step 2: Carbamoyl phosphate + L-Ornithine => L-Citrulline. Reaction R01398.
Step 3: L-Citrulline + L-Aspartate => N-(L-Arginino)succinate. ATP + L-Citrulline + L-Aspartate <=> AMP + Diphosphate + N-(L-Arginino)succinate (R01954, EC 6.3.4.5). Catalysed by argininosuccinate synthase: KFV12_04450.
Step 4: N-(L-Arginino)succinate => L-Arginine + Fumarate. N-(L-Arginino)succinate <=> Fumarate + L-Arginine (R01086, EC 4.3.2.1). Catalysed by argininosuccinate lyase: argH (KFV12_04445).
Step 5: L-Arginine => L-Ornithine + Urea. L-Arginine + H2O <=> L-Ornithine + Urea (R00551, EC 3.5.3.1). Catalysed by arginase: rocF (KFV12_02645).

Further reactions:
  Pyruvate => (S)-2-Acetolactate. (S)-2-Acetolactate + CO2 <=> 2 Pyruvate (R00226, EC 2.2.1.6). Catalysed by acetolactate synthase I/II/III large subunit: alsS (KFV12_00055).
  3-Methyl-2-oxobutanoic acid <=> L-Valine. L-Valine + 2-Oxoglutarate <=> 3-Methyl-2-oxobutanoic acid + L-Glutamate (R01214, EC 2.6.1.42). Catalysed by branched-chain amino acid aminotransferase: KFV12_12515.
  2-Oxobutanoate => (S)-2-Aceto-2-hydroxybutanoate. Pyruvate + 2-Oxobutanoate <=> (S)-2-Aceto-2-hydroxybutanoate + CO2 (R08648, EC 2.2.1.6). Catalysed by acetolactate synthase I/II/III large subunit: alsS.
  (S)-3-Methyl-2-oxopentanoic acid <=> L-Isoleucine. L-Isoleucine + 2-Oxoglutarate <=> (S)-3-Methyl-2-oxopentanoic acid + L-Glutamate (R02199, EC 2.6.1.42). Catalysed by branched-chain amino acid aminotransferase: KFV12_12515.
  N-Succinyl-LL-2,6-diaminoheptanedioate => LL-2,6-Diaminoheptanedioate. N-Succinyl-LL-2,6-diaminoheptanedioate + H2O <=> Succinate + LL-2,6-Diaminoheptanedioate (R02734, EC 3.5.1.18). Catalysed by succinyl-diaminopimelate desuccinylase: pepV (KFV12_09595).
  (S)-1-Pyrroline-5-carboxylate => L-Proline. L-Proline + NADP+ <=> (S)-1-Pyrroline-5-carboxylate + NADPH + H+ (R01251, EC 1.5.1.2). Catalysed by pyrroline-5-carboxylate reductase: proC (KFV12_01605), proC (KFV12_07880).
  Phenylpyruvate => L-Phenylalanine. L-Phenylalanine + 2-Oxoglutarate <=> Phenylpyruvate + L-Glutamate (R00694, EC 2.6.1.1, 2.6.1.9). Catalysed by aspartate aminotransferase: KFV12_07525; histidinol-phosphate aminotransferase: hisC.
  D-Ribose 5-phosphate => 5-Phospho-alpha-D-ribose 1-diphosphate. ATP + D-Ribose 5-phosphate <=> AMP + 5-Phospho-alpha-D-ribose 1-diphosphate (R01049, EC 2.7.6.1). Catalysed by ribose-phosphate pyrophosphokinase: KFV12_12895.
  3-(Imidazol-4-yl)-2-oxopropyl phosphate => L-Histidinol phosphate. L-Histidinol phosphate + 2-Oxoglutarate <=> 3-(Imidazol-4-yl)-2-oxopropyl phosphate + L-Glutamate (R03243, EC 2.6.1.9). Catalysed by histidinol-phosphate aminotransferase: hisC.
  Pyruvate => Oxaloacetate. ATP + Pyruvate + HCO3- <=> ADP + Orthophosphate + Oxaloacetate (R00344, EC 6.4.1.1). Catalysed by pyruvate carboxylase: KFV12_05185.
  L-Aspartate <=> Oxaloacetate. L-Aspartate + 2-Oxoglutarate <=> Oxaloacetate + L-Glutamate (R00355, EC 2.6.1.1). Catalysed by aspartate aminotransferase: KFV12_07525.
  L-Glutamate => L-Glutamine. ATP + L-Glutamate + Ammonia <=> ADP + Orthophosphate + L-Glutamine (R00253, EC 6.3.1.2). Catalysed by glutamine synthetase: glnA (KFV12_06390).
  L-Threonine <=> Glycine. L-Threonine <=> Glycine + Acetaldehyde (R00751, EC 4.1.2.48). Catalysed by threonine aldolase: KFV12_02140.
  Glycine <=> L-Serine. 5,10-Methylenetetrahydrofolate + Glycine + H2O <=> Tetrahydrofolate + L-Serine (R00945, EC 2.1.2.1). Catalysed by glycine hydroxymethyltransferase: KFV12_11750.
  L-Serine => Pyruvate. L-Serine <=> Pyruvate + Ammonia (R00220, EC 4.3.1.17). Catalysed by L-serine dehydratase: sdaAB (KFV12_00930), sdaAA (KFV12_00935), sdaAB (KFV12_05845), sdaAA (KFV12_05850).
  (S)-1-Pyrroline-5-carboxylate => L-Proline. L-Proline + NAD+ <=> (S)-1-Pyrroline-5-carboxylate + NADH + H+ (R01248, EC 1.5.1.2). Catalysed by pyrroline-5-carboxylate reductase: proC.
  O-Phospho-L-serine => L-Cysteine. O-Phospho-L-serine + Hydrogen sulfide <=> L-Cysteine + Orthophosphate (R07274, EC 2.5.1.47). Catalysed by cysteine synthase: cysK.
  L-Leucine <=> 4-Methyl-2-oxopentanoate. L-Leucine + 2-Oxoglutarate <=> 4-Methyl-2-oxopentanoate + L-Glutamate (R01090, EC 2.6.1.42). Catalysed by branched-chain amino acid aminotransferase: KFV12_12515.

The pathway described above: Biosynthesis of amino acids - Macrococcus epidermidis
KEGG pathway mepi01230
Class: Pathway map

This map presents a modular architecture of the biosynthesis pathways of twenty amino acids, which may be viewed as consisting of the core part and its extensions. The core part is the KEGG module for conversion of three-carbon compounds from glyceraldehyde-3P to pyruvate, together with the pathways around serine and glycine. This KEGG module is the most conserved one in the KEGG MODULE database and is found in almost all the completely sequenced genomes. The extensions are the pathways containing the reaction modules RM001, RM033, RM032, and RM002 for biosynthesis of branched-chain amino acids (left) and basic amino acids (bottom), and the pathways for biosynthesis of histidine and aromatic amino acids (top right). It is interesting to note that the so-called essential amino acids that cannot be synthesized in human and other organisms generally appear in these extensions. Furthermore, the bottom extension of basic amino acids appears to be most divergent containing multiple pathways for lysine biosynthesis and multiple gene sets for arginine biosynthesis.

Modules complete in this genome:
  Cysteine biosynthesis, serine => cysteine (M00021)
  Shikimate pathway, phosphoenolpyruvate + erythrose-4P => chorismate (M00022)
  Formaldehyde assimilation, ribulose monophosphate pathway (M00345)
  Citrate cycle, first carbon oxidation, oxaloacetate => 2-oxoglutarate (M00010)
  Glycolysis, core module involving three-carbon compounds (M00002)
  PRPP biosynthesis, ribose-5P => PRPP (M00005)
  Pentose phosphate pathway, non-oxidative phase, fructose-6P => ribose-5P (M00007)
  Threonine biosynthesis, aspartate => homoserine => threonine (M00018)
